Reactions with no subsystem in an organism or community that the file does not name (part 32 of 38)
Subsystem of metacyc_16_0_correct_with_REVERSE (sthiele/pyasp), a genome-scale metabolic model of an organism or community that the file does not name. It holds 8224 reactions.

reaction | equation | compartment | EC | gene rule | PMID
_2.7.7.46-RXN_REVERSE: 2.7.7.46-RXN_REVERSE | diphosphate: HO7P2 + 2-nucleotidylgentamicin: + 5 H+: H -> a nucleoside triphosphate: + gentamicin: C21H48N5O7 | CCO-CYTOSOL | - | - | -
_1.2.7.5-RXN_REVERSE: 1.2.7.5-RXN_REVERSE | 2 a reduced ferredoxin: + 3 H+: H + a carboxylate: -> H2O: H2O + 2 an oxidized ferredoxin: + an aldehyde: | CCO-CYTOSOL | - | - | -
_3.3.2.5-RXN_REVERSE: 3.3.2.5-RXN_REVERSE | L-1-glycerophosphorylethanolamine: C5H14NO6P + an aldehyde: -> H2O: H2O + a 1-alkenylglycerophosphoethanolamine: | CCO-CYTOSOL | - | - | -
AMINE-DEHYDROGENASE-RXN_REVERSE | a reduced cytochrome c550: + ammonia: H3N + an aldehyde: -> H2O: H2O + an oxidized cytochrome c550: + an aliphatic amine: | CCO-CYTOSOL | - | - | -
ALCOHOL-DEHYDROGENASE-NADPORNOP+-RXN_REVERSE | H+: H + NADPH: C21H26N7O17P3 + an aldehyde: -> NADP+: C21H25N7O17P3 + an alcohol: | CCO-CYTOSOL | - | - | -
_3.2.1.149-RXN_REVERSE: 3.2.1.149-RXN_REVERSE | an alcohol: + 6-O-(beta-D-xylopyranosyl)-beta-D-glucopyranose: C11H20O11 -> H2O: H2O + a 6-O-(beta-D-xylopyranosyl)-beta-D-glucopyranoside: | CCO-CYTOSOL | - | - | -
FUSARININE-C-ORNITHINESTERASE-RXN_REVERSE | an N5-acyl-L-ornithine: + an alcohol: -> H2O: H2O + an N5-acyl-L-ornithine-ester: | CCO-CYTOSOL | - | - | -
_2-DEOXYGLUCOSIDASE-RXN_REVERSE: 2-DEOXYGLUCOSIDASE-RXN_REVERSE | 2-deoxy-D-glucose: C6H12O5 + an alcohol: -> H2O: H2O + a 2-deoxy-alpha-D-glucoside: | CCO-CYTOSOL | - | - | -
ALPHA-L-FUCOSIDASE-RXN_REVERSE | L-fucose: C6H12O5 + an alcohol: -> H2O: H2O + alpha-L-fucoside: | CCO-CYTOSOL | - | - | -
CARBOXYLESTERASE-RXN_REVERSE | H+: H + an alcohol: + a carboxylate: -> H2O: H2O + a carboxylic ester: | CCO-CYTOSOL | - | - | -
_6-PHOSPHO-BETA-GALACTOSIDASE-RXN_REVERSE: 6-PHOSPHO-BETA-GALACTOSIDASE-RXN_REVERSE | an alcohol: + D-galactose 6-phosphate: C6H11O9P -> H2O: H2O + a 6-phospho-beta-D-galactoside: | CCO-CYTOSOL | - | - | -
ALKAN-1-OL-DEHYDROGENASE-ACCEPTOR-RXN_REVERSE | a reduced electron acceptor: + an aldehyde: -> an oxidized electron acceptor: + a primary alcohol: | CCO-CYTOSOL | - | - | -
RXN-11333_REVERSE | 2 a reduced cytochrome c550: + an aldehyde: -> a primary alcohol: + 2 an oxidized cytochrome c550: | CCO-CYTOSOL | - | - | -
RXN-9598_REVERSE | hydrogen peroxide: H2O2 + a primary amine: + an aldehyde: -> H2O: H2O + a monoamine: + oxygen: O2 | CCO-CYTOSOL | - | - | -
ALCOHOL-OXIDASE-RXN_REVERSE | an aldehyde: + hydrogen peroxide: H2O2 -> a primary alcohol: + oxygen: O2 | CCO-CYTOSOL | - | - | -
AMINOGLYCOSIDE-N6-ACETYLTRANSFERASE-RXN_REVERSE | N6+-acetylkanamycin-B: C20H43N5O11 + H+: H + coenzyme A: C21H32N7O16P3S -> acetyl-CoA: C23H34N7O17P3S + kanamycin B: C18H42N5O10 | CCO-CYTOSOL | - | - | -
_1.3.1.66-RXN_REVERSE: 1.3.1.66-RXN_REVERSE | 3-ethylcatechol: C8H10O2 + H+: H + NADH: C21H27N7O14P2 -> cis-1,2-dihydro-3-ethylcatechol: C8H12O2 + NAD+: C21H26N7O14P2 | CCO-CYTOSOL | - | - | -
EPHEDRINE-DEHYDROGENASE-RXN_REVERSE | (R)-2-methylimino-1-phenylpropan-1-ol: C10H13NO + H+: H + NADH: C21H27N7O14P2 -> (-)-ephedrine: C10H15NO + NAD+: C21H26N7O14P2 | CCO-CYTOSOL | - | - | -
SUCCINYL-COA-HYDROLASE-RXN_REVERSE | succinate: C4H4O4 + H+: H + coenzyme A: C21H32N7O16P3S -> H2O: H2O + succinyl-CoA: C25H35N7O19P3S | CCO-CYTOSOL | - | - | -
METHYLMALONYL-COA-MUT-RXN_REVERSE | succinyl-CoA: C25H35N7O19P3S -> (R)-methylmalonyl-CoA: C25H35N7O19P3S | CCO-CYTOSOL | - | - | -
RXN-12511_REVERSE | IDP: C10H11N4O11P2 + phosphate: HO4P + succinyl-CoA: C25H35N7O19P3S -> succinate: C4H4O4 + ITP: C10H11N4O14P3 + coenzyme A: C21H32N7O16P3S | CCO-CYTOSOL | - | - | -
PEPTIDE-ALPHA-N-ACETYLTRANSFERASE-RXN_REVERSE | coenzyme A: C21H32N7O16P3S + an Nalpha-acetyl-peptide: -> a peptide: + acetyl-CoA: C23H34N7O17P3S | CCO-CYTOSOL | - | - | -
_3.4.21.109-RXN_REVERSE: 3.4.21.109-RXN_REVERSE | a peptide: -> a protein: | CCO-CYTOSOL | - | - | -
_3.4.24.61-RXN_REVERSE: 3.4.24.61-RXN_REVERSE | a peptide: -> a protein: | CCO-CYTOSOL | - | - | -
_3.4.24.27-RXN_REVERSE: 3.4.24.27-RXN_REVERSE | a peptide: -> a protein: | CCO-CYTOSOL | - | - | -
_3.4.11.13-RXN_REVERSE: 3.4.11.13-RXN_REVERSE | a peptide: + N-terminal amino acid: -> a protein: | CCO-CYTOSOL | - | - | -
_3.4.24.21-RXN_REVERSE: 3.4.24.21-RXN_REVERSE | a peptide: -> a protein: | CCO-CYTOSOL | - | - | -
_3.4.24.22-RXN_REVERSE: 3.4.24.22-RXN_REVERSE | a peptide: -> a protein: | CCO-CYTOSOL | - | - | -
_3.4.24.72-RXN_REVERSE: 3.4.24.72-RXN_REVERSE | a peptide: -> a protein: | CCO-CYTOSOL | - | - | -
_3.4.24.17-RXN_REVERSE: 3.4.24.17-RXN_REVERSE | a peptide: -> a protein: | CCO-CYTOSOL | - | - | -
_3.4.24.57-RXN_REVERSE: 3.4.24.57-RXN_REVERSE | a peptide: -> O-sialoglycoprotein: | CCO-CYTOSOL | - | - | -
_3.4.24.47-RXN_REVERSE: 3.4.24.47-RXN_REVERSE | 2 a peptide: -> a protein: | CCO-CYTOSOL | - | - | -
_3.4.24.3-RXN_REVERSE: 3.4.24.3-RXN_REVERSE | a peptide: -> a collagen: | CCO-CYTOSOL | - | - | -
_3.4.22.54-RXN_REVERSE: 3.4.22.54-RXN_REVERSE | a peptide: -> a peptide: | CCO-CYTOSOL | - | - | -
_3.4.22.51-RXN_REVERSE: 3.4.22.51-RXN_REVERSE | a peptide: -> a protein: | CCO-CYTOSOL | - | - | -
_3.4.24.51-RXN_REVERSE: 3.4.24.51-RXN_REVERSE | a peptide: -> a protein: | CCO-CYTOSOL | - | - | -
_3.4.24.35-RXN_REVERSE: 3.4.24.35-RXN_REVERSE | a peptide: -> a protein: | CCO-CYTOSOL | - | - | -
_3.4.21.64-RXN_REVERSE: 3.4.21.64-RXN_REVERSE | a peptide: -> a protein: | CCO-CYTOSOL | - | - | -
_3.4.21.97-RXN_REVERSE: 3.4.21.97-RXN_REVERSE | a peptide: -> a protein: | CCO-CYTOSOL | - | - | -
_3.4.24.52-RXN_REVERSE: 3.4.24.52-RXN_REVERSE | a peptide: -> a protein: | CCO-CYTOSOL | - | - | -
_3.4.24.56-RXN_REVERSE: 3.4.24.56-RXN_REVERSE | a peptide: -> a polypeptide: | CCO-CYTOSOL | - | - | -
_3.4.14.10-RXN_REVERSE: 3.4.14.10-RXN_REVERSE | a tripeptide: + a polypeptide: -> a polypeptide: | CCO-CYTOSOL | - | - | -
_3.4.14.9-RXN_REVERSE: 3.4.14.9-RXN_REVERSE | a tripeptide: + a polypeptide: -> a polypeptide: | CCO-CYTOSOL | - | - | -
_3.4.11.2-RXN_REVERSE: 3.4.11.2-RXN_REVERSE | 2 a polypeptide: -> a polypeptide: | CCO-CYTOSOL | - | - | -
RXN0-5195_REVERSE | 2 a polypeptide: -> a polypeptide: | CCO-CYTOSOL | - | - | -
RXN0-3182[CCO-CYTOSOL]-POLYPEPTIDE//POLYPEPTIDE.38._REVERSE | 2 a polypeptide: -> a polypeptide: | CCO-CYTOSOL | - | - | -
_3.4.23.19-RXN_REVERSE: 3.4.23.19-RXN_REVERSE | a peptide: -> an insulin B-chain: | CCO-CYTOSOL | - | - | -
_3.4.24.63-RXN_REVERSE: 3.4.24.63-RXN_REVERSE | a peptide: -> a protein: | CCO-CYTOSOL | - | - | -
_3.4.24.54-RXN_REVERSE: 3.4.24.54-RXN_REVERSE | a peptide: -> a protein: | CCO-CYTOSOL | - | - | -
_3.4.24.46-RXN_REVERSE: 3.4.24.46-RXN_REVERSE | a peptide: -> an insulin B-chain: | CCO-CYTOSOL | - | - | -
_3.4.23.2-RXN_REVERSE: 3.4.23.2-RXN_REVERSE | a peptide: -> a protein: | CCO-CYTOSOL | - | - | -
_3.4.22.7-RXN_REVERSE: 3.4.22.7-RXN_REVERSE | a peptide: -> a protein: | CCO-CYTOSOL | - | - | -
_3.4.24.70-RXN_REVERSE: 3.4.24.70-RXN_REVERSE | a peptide: -> an oligopeptide: | CCO-CYTOSOL | - | - | -
_3.4.16.6-RXN_REVERSE: 3.4.16.6-RXN_REVERSE | an oligopeptide: + a basic amino acid: -> an oligopeptide: | CCO-CYTOSOL | - | - | -
_3.4.15.1-RXN_REVERSE: 3.4.15.1-RXN_REVERSE | an oligopeptide: + a dipeptide: -> an oligopeptide: | CCO-CYTOSOL | - | - | -
_3.4.22.67-RXN_REVERSE: 3.4.22.67-RXN_REVERSE | a peptide: -> a protein: | CCO-CYTOSOL | - | - | -
_3.4.22.2-RXN_REVERSE: 3.4.22.2-RXN_REVERSE | a peptide: -> a protein: | CCO-CYTOSOL | - | - | -
_3.4.11.20-RXN_REVERSE: 3.4.11.20-RXN_REVERSE | a peptide: -> a protein: | CCO-CYTOSOL | - | - | -
_3.4.23.35-RXN_REVERSE: 3.4.23.35-RXN_REVERSE | a peptide: -> alpha factor: | CCO-CYTOSOL | - | - | -
_3.4.21.61-RXN: 3.4.21.61-RXN | alpha-factor precursor: <-> alpha factor: | CCO-CYTOSOL | - | - | -
_3.4.21.61-RXN_REVERSE: 3.4.21.61-RXN_REVERSE | alpha factor: -> alpha-factor precursor: | CCO-CYTOSOL | - | - | -
_3.4.11.6-RXN_REVERSE: 3.4.11.6-RXN_REVERSE | a peptide: -> a protein: | CCO-CYTOSOL | - | - | -
_3.4.22.64-RXN_REVERSE: 3.4.22.64-RXN_REVERSE | a peptide: -> a peptide: | CCO-CYTOSOL | - | - | -
GAMMA-GLUTAMYLTRANSFERASE-RXN[CCO-CYTOSOL]-5-L-GLUTAMYL-PEPTIDE/Amino-Acids-20//5-L-GLUTAMYL-L-AMINO-ACID/Peptides.85._REVERSE | a peptide: + a 5-L-glutamyl-L-amino acid: -> a (5-L-glutamyl)-L-peptide: + a standard alpha amino acid: | CCO-CYTOSOL | - | - | -
_3.4.11.16-RXN_REVERSE: 3.4.11.16-RXN_REVERSE | a peptide: + a standard alpha amino acid: -> a peptide: + H2O: H2O | CCO-CYTOSOL | - | - | -
_3.4.23.29-RXN_REVERSE: 3.4.23.29-RXN_REVERSE | a peptide: -> a protein: | CCO-CYTOSOL | - | - | -
_3.4.24.62-RXN_REVERSE: 3.4.24.62-RXN_REVERSE | a peptide: -> a protein: | CCO-CYTOSOL | - | - | -
_3.4.24.24-RXN_REVERSE: 3.4.24.24-RXN_REVERSE | a peptide: -> a collagen: | CCO-CYTOSOL | - | - | -
_3.4.24.60-RXN_REVERSE: 3.4.24.60-RXN_REVERSE | a peptide: -> a protein: | CCO-CYTOSOL | - | - | -
_3.4.24.64-RXN_REVERSE: 3.4.24.64-RXN_REVERSE | a peptide: + a processed mitochondrial protein: -> a mitochondrial preprotein including a mitochondrial targeting sequence: | CCO-CYTOSOL | - | - | -
_3.4.24.15-RXN_REVERSE: 3.4.24.15-RXN_REVERSE | a peptide: -> a protein: | CCO-CYTOSOL | - | - | -
_3.4.22.33-RXN_REVERSE: 3.4.22.33-RXN_REVERSE | a peptide: -> a protein: | CCO-CYTOSOL | - | - | -
_3.4.23.21-RXN_REVERSE: 3.4.23.21-RXN_REVERSE | a peptide: -> a protein: | CCO-CYTOSOL | - | - | -
_3.4.24.6-RXN_REVERSE: 3.4.24.6-RXN_REVERSE | a peptide: -> an insulin B-chain: | CCO-CYTOSOL | - | - | -
_3.4.21.96-RXN_REVERSE: 3.4.21.96-RXN_REVERSE | a peptide: -> casein: | CCO-CYTOSOL | - | - | -
_3.4.23.4-RXN: 3.4.23.4-RXN | casein: <-> a paracasein: | CCO-CYTOSOL | - | - | -
_3.4.23.4-RXN_REVERSE: 3.4.23.4-RXN_REVERSE | a paracasein: -> casein: | CCO-CYTOSOL | - | - | -
_3.4.23.34-RXN_REVERSE: 3.4.23.34-RXN_REVERSE | a peptide: -> a protein: | CCO-CYTOSOL | - | - | -
_3.4.21.92-RXN_REVERSE: 3.4.21.92-RXN_REVERSE | a peptide: -> a protein: | CCO-CYTOSOL | - | - | -
_3.4.24.39-RXN_REVERSE: 3.4.24.39-RXN_REVERSE | a peptide: -> a protein: | CCO-CYTOSOL | - | - | -
_3.4.23.1-RXN_REVERSE: 3.4.23.1-RXN_REVERSE | a peptide: -> a protein: | CCO-CYTOSOL | - | - | -
_3.4.21.2-RXN_REVERSE: 3.4.21.2-RXN_REVERSE | a peptide: -> a protein: | CCO-CYTOSOL | - | - | -
_3.4.24.40-RXN_REVERSE: 3.4.24.40-RXN_REVERSE | a peptide: -> a protein: | CCO-CYTOSOL | - | - | -
_3.4.21.3-RXN_REVERSE: 3.4.21.3-RXN_REVERSE | a peptide: -> a protein: | CCO-CYTOSOL | - | - | -
_3.4.21.118-RXN_REVERSE: 3.4.21.118-RXN_REVERSE | a peptide: -> a protein: | CCO-CYTOSOL | - | - | -
_3.4.24.23-RXN_REVERSE: 3.4.24.23-RXN_REVERSE | a peptide: -> a protein: | CCO-CYTOSOL | - | - | -
_3.4.21.53-RXN_REVERSE: 3.4.21.53-RXN_REVERSE | a peptide: -> a protein: | CCO-CYTOSOL | - | - | -
_3.4.21.65-RXN_REVERSE: 3.4.21.65-RXN_REVERSE | a peptide: -> a protein: | CCO-CYTOSOL | - | - | -
_3.4.21.117-RXN_REVERSE: 3.4.21.117-RXN_REVERSE | a peptide: -> a protein: | CCO-CYTOSOL | - | - | -
_3.4.22.31-RXN_REVERSE: 3.4.22.31-RXN_REVERSE | a peptide: -> a protein: | CCO-CYTOSOL | - | - | -
_3.4.22.38-RXN_REVERSE: 3.4.22.38-RXN_REVERSE | a peptide: -> a protein: | CCO-CYTOSOL | - | - | -
_3.4.21.6-RXN_REVERSE: 3.4.21.6-RXN_REVERSE | a peptide: + a thrombin: -> a prothrombin: | CCO-CYTOSOL | - | - | -
_3.4.24.30-RXN_REVERSE: 3.4.24.30-RXN_REVERSE | a peptide: -> a protein: | CCO-CYTOSOL | - | - | -
_3.4.21.4-RXN_REVERSE: 3.4.21.4-RXN_REVERSE | a peptide: -> a protein: | CCO-CYTOSOL | - | - | -
_3.4.21.76-RXN_REVERSE: 3.4.21.76-RXN_REVERSE | a peptide: -> a protein: | CCO-CYTOSOL | - | - | -
_3.4.24.43-RXN_REVERSE: 3.4.24.43-RXN_REVERSE | a peptide: -> an insulin B-chain: | CCO-CYTOSOL | - | - | -
_3.4.24.77-RXN_REVERSE: 3.4.24.77-RXN_REVERSE | a peptide: -> a protein: | CCO-CYTOSOL | - | - | -
_3.4.21.99-RXN_REVERSE: 3.4.21.99-RXN_REVERSE | a peptide: -> a protein: | CCO-CYTOSOL | - | - | -
DISULISOM-RXN_REVERSE | a peptide: -> a protein: | CCO-CYTOSOL | - | - | -
_3.4.24.83-RXN_REVERSE: 3.4.24.83-RXN_REVERSE | a peptide: -> a protein: | CCO-CYTOSOL | - | - | -
_3.4.21.66-RXN_REVERSE: 3.4.21.66-RXN_REVERSE | a peptide: -> a protein: | CCO-CYTOSOL | - | - | -
_3.4.22.25-RXN_REVERSE: 3.4.22.25-RXN_REVERSE | a peptide: -> a protein: | CCO-CYTOSOL | - | - | -
_3.4.24.20-RXN_REVERSE: 3.4.24.20-RXN_REVERSE | a peptide: -> a protein: | CCO-CYTOSOL | - | - | -
_3.4.22.43-RXN_REVERSE: 3.4.22.43-RXN_REVERSE | a peptide: -> a protein: | CCO-CYTOSOL | - | - | -
_3.4.21.7-RXN_REVERSE: 3.4.21.7-RXN_REVERSE | a peptide: -> a fibrin: | CCO-CYTOSOL | - | - | -
_3.4.21.5-RXN: 3.4.21.5-RXN | a fibrinogen: <-> a fibrin: + a fibrinopeptide A: + a fibrinopeptide B: | CCO-CYTOSOL | - | - | -
_3.4.21.5-RXN_REVERSE: 3.4.21.5-RXN_REVERSE | a fibrinopeptide A: + a fibrin: + a fibrinopeptide B: -> a fibrinogen: | CCO-CYTOSOL | - | - | -
_3.4.21.55-RXN: 3.4.21.55-RXN | a fibrinogen: <-> a fibrinopeptide A: + a fibrinopeptide B: | CCO-CYTOSOL | - | - | -
_3.4.21.74-RXN: 3.4.21.74-RXN | a fibrinogen: <-> a fibrinopeptide A: | CCO-CYTOSOL | - | - | -
_3.4.21.55-RXN_REVERSE: 3.4.21.55-RXN_REVERSE | a fibrinopeptide A: + a fibrinopeptide B: -> a fibrinogen: | CCO-CYTOSOL | - | - | -
_3.4.21.74-RXN_REVERSE: 3.4.21.74-RXN_REVERSE | a fibrinopeptide A: -> a fibrinogen: | CCO-CYTOSOL | - | - | -
_3.4.21.80-RXN_REVERSE: 3.4.21.80-RXN_REVERSE | a peptide: -> a protein: | CCO-CYTOSOL | - | - | -
_3.4.24.34-RXN_REVERSE: 3.4.24.34-RXN_REVERSE | a peptide: -> a protein: | CCO-CYTOSOL | - | - | -
RXN-11688_REVERSE | a peptide: -> an insulin-like growth factor-binding protein 4: | CCO-CYTOSOL | - | - | -
_3.4.21.101-RXN_REVERSE: 3.4.21.101-RXN_REVERSE | a peptide: -> casein: | CCO-CYTOSOL | - | - | -
_3.4.23.22-RXN_REVERSE: 3.4.23.22-RXN_REVERSE | a peptide: -> a protein: | CCO-CYTOSOL | - | - | -
_3.4.23.31-RXN_REVERSE: 3.4.23.31-RXN_REVERSE | a peptide: -> a protein: | CCO-CYTOSOL | - | - | -
_3.4.24.28-RXN_REVERSE: 3.4.24.28-RXN_REVERSE | a peptide: -> a protein: | CCO-CYTOSOL | - | - | -
RXN-11694_REVERSE | a peptide: -> a protein: | CCO-CYTOSOL | - | - | -
_3.4.11.15-RXN_REVERSE: 3.4.11.15-RXN_REVERSE | a peptide: -> a protein: | CCO-CYTOSOL | - | - | -
_3.4.22.61-RXN_REVERSE: 3.4.22.61-RXN_REVERSE | a peptide: -> a peptide: | CCO-CYTOSOL | - | - | -
_3.4.23.27-RXN_REVERSE: 3.4.23.27-RXN_REVERSE | a peptide: -> an insulin B-chain: | CCO-CYTOSOL | - | - | -
_3.4.11.14-RXN_REVERSE: 3.4.11.14-RXN_REVERSE | a peptide: + N-terminal amino acid: -> a protein: | CCO-CYTOSOL | - | - | -
_3.4.25.1-RXN_REVERSE: 3.4.25.1-RXN_REVERSE | a peptide: -> a protein: | CCO-CYTOSOL | - | - | -
_3.4.23.30-RXN_REVERSE: 3.4.23.30-RXN_REVERSE | a peptide: -> an insulin B-chain: | CCO-CYTOSOL | - | - | -
_3.4.21.39-RXN_REVERSE: 3.4.21.39-RXN_REVERSE | a peptide: -> a protein: | CCO-CYTOSOL | - | - | -
_3.4.22.46-RXN_REVERSE: 3.4.22.46-RXN_REVERSE | a peptide: -> a protein: | CCO-CYTOSOL | - | - | -
RXN-12015_REVERSE | a peptide: -> a protein: | CCO-CYTOSOL | - | - | -
_3.4.24.41-RXN_REVERSE: 3.4.24.41-RXN_REVERSE | a peptide: -> a protein: | CCO-CYTOSOL | - | - | -
_3.4.23.28-RXN_REVERSE: 3.4.23.28-RXN_REVERSE | a peptide: -> a protein: | CCO-CYTOSOL | - | - | -
_3.4.22.42-RXN_REVERSE: 3.4.22.42-RXN_REVERSE | a peptide: -> a protein: | CCO-CYTOSOL | - | - | -
_3.4.21.71-RXN_REVERSE: 3.4.21.71-RXN_REVERSE | a peptide: -> a protein: | CCO-CYTOSOL | - | - | -
_3.4.24.29-RXN_REVERSE: 3.4.24.29-RXN_REVERSE | a peptide: -> a protein: | CCO-CYTOSOL | - | - | -
_3.4.11.3-RXN_REVERSE: 3.4.11.3-RXN_REVERSE | a peptide: -> a protein: | CCO-CYTOSOL | - | - | -
_3.4.23.42-RXN_REVERSE: 3.4.23.42-RXN_REVERSE | a peptide: -> a protein: | CCO-CYTOSOL | - | - | -
_3.4.24.32-RXN_REVERSE: 3.4.24.32-RXN_REVERSE | a peptide: + N-acetylmuramate: C11H18NO8 -> a peptidoglycan: | CCO-CYTOSOL | - | - | -
_3.4.24.33-RXN_REVERSE: 3.4.24.33-RXN_REVERSE | a peptide: -> a protein: | CCO-CYTOSOL | - | - | -
_3.4.24.50-RXN_REVERSE: 3.4.24.50-RXN_REVERSE | a peptide: -> a protein: | CCO-CYTOSOL | - | - | -
_3.4.23.12-RXN_REVERSE: 3.4.23.12-RXN_REVERSE | a peptide: -> a protein: | CCO-CYTOSOL | - | - | -
_3.4.23.20-RXN_REVERSE: 3.4.23.20-RXN_REVERSE | a peptide: -> a protein: | CCO-CYTOSOL | - | - | -
_3.4.23.16-RXN_REVERSE: 3.4.23.16-RXN_REVERSE | a peptide: -> a protein: | CCO-CYTOSOL | - | - | -
_3.4.21.63-RXN_REVERSE: 3.4.21.63-RXN_REVERSE | a peptide: -> a protein: | CCO-CYTOSOL | - | - | -
_3.4.21.93-RXN_REVERSE: 3.4.21.93-RXN_REVERSE | a peptide: -> a protein: | CCO-CYTOSOL | - | - | -
_3.4.23.3-RXN_REVERSE: 3.4.23.3-RXN_REVERSE | a peptide: -> a protein: | CCO-CYTOSOL | - | - | -
_3.4.22.63-RXN_REVERSE: 3.4.22.63-RXN_REVERSE | a peptide: -> a peptide: | CCO-CYTOSOL | - | - | -
_3.4.24.36-RXN_REVERSE: 3.4.24.36-RXN_REVERSE | a peptide: -> a protein: | CCO-CYTOSOL | - | - | -
_3.4.11.10-RXN_REVERSE: 3.4.11.10-RXN_REVERSE | a peptide: + N-terminal amino acid: -> a protein: | CCO-CYTOSOL | - | - | -
RXN0-3201_REVERSE | a peptide: -> cleaved lipoprotein signal peptide: | CCO-CYTOSOL | - | - | -
_3.4.21.70-RXN_REVERSE: 3.4.21.70-RXN_REVERSE | a peptide: -> a protein: | CCO-CYTOSOL | - | - | -
_3.4.21.81-RXN_REVERSE: 3.4.21.81-RXN_REVERSE | a peptide: -> a protein: | CCO-CYTOSOL | - | - | -
_3.4.17.16-RXN_REVERSE: 3.4.17.16-RXN_REVERSE | a peptide: + an L-2-amino-acid: -> an amino acid within a protein: | CCO-CYTOSOL | - | - | -
_3.4.24.12-RXN_REVERSE: 3.4.24.12-RXN_REVERSE | a peptide: -> a protein: | CCO-CYTOSOL | - | - | -
_3.4.22.59-RXN_REVERSE: 3.4.22.59-RXN_REVERSE | a peptide: -> a peptide: | CCO-CYTOSOL | - | - | -
RXN-12014_REVERSE | a peptide: -> a protein: | CCO-CYTOSOL | - | - | -
_3.4.22.27-RXN_REVERSE: 3.4.22.27-RXN_REVERSE | a peptide: -> a protein: | CCO-CYTOSOL | - | - | -
_3.4.22.6-RXN_REVERSE: 3.4.22.6-RXN_REVERSE | a peptide: -> a protein: | CCO-CYTOSOL | - | - | -
_3.4.24.11-RXN_REVERSE: 3.4.24.11-RXN_REVERSE | a peptide: -> a protein: | CCO-CYTOSOL | - | - | -
_3.4.22.8-RXN_REVERSE: 3.4.22.8-RXN_REVERSE | a peptide: -> a protein: | CCO-CYTOSOL | - | - | -
_3.4.24.49-RXN_REVERSE: 3.4.24.49-RXN_REVERSE | a peptide: -> a protein: | CCO-CYTOSOL | - | - | -
_3.4.17.20-RXN_REVERSE: 3.4.17.20-RXN_REVERSE | a peptide: + a basic amino acid: -> a peptide containing lysine or arginine: | CCO-CYTOSOL | - | - | -
_3.4.24.7-RXN_REVERSE: 3.4.24.7-RXN_REVERSE | a peptide: -> a collagen: | CCO-CYTOSOL | - | - | -
RXN-12018_REVERSE | a peptide: -> a protein: | CCO-CYTOSOL | - | - | -
_3.4.22.62-RXN_REVERSE: 3.4.22.62-RXN_REVERSE | a peptide: -> a peptide: | CCO-CYTOSOL | - | - | -
_3.4.22.3-RXN_REVERSE: 3.4.22.3-RXN_REVERSE | a peptide: -> a protein: | CCO-CYTOSOL | - | - | -
_3.4.17.22-RXN_REVERSE: 3.4.17.22-RXN_REVERSE | a peptide: + a basic amino acid: -> a peptide containing lysine or arginine: | CCO-CYTOSOL | - | - | -
_3.4.18.1-RXN_REVERSE: 3.4.18.1-RXN_REVERSE | a peptide: -> a protein: | CCO-CYTOSOL | - | - | -
_3.4.21.20-RXN_REVERSE: 3.4.21.20-RXN_REVERSE | a peptide: -> a protein: | CCO-CYTOSOL | - | - | -
_3.4.21.69-RXN_REVERSE: 3.4.21.69-RXN_REVERSE | a peptide: -> a factor Va: | CCO-CYTOSOL | - | - | -
_3.4.21.95-RXN: 3.4.21.95-RXN | a factor V: <-> a factor Va: | CCO-CYTOSOL | - | - | -
_3.4.21.95-RXN_REVERSE: 3.4.21.95-RXN_REVERSE | a factor Va: -> a factor V: | CCO-CYTOSOL | - | - | -
_3.4.21.112-RXN_REVERSE: 3.4.21.112-RXN_REVERSE | a peptide: -> a protein: | CCO-CYTOSOL | - | - | -
RXN0-3221_REVERSE | a peptide: -> a protein: | CCO-CYTOSOL | - | - | -
_3.4.21.12-RXN_REVERSE: 3.4.21.12-RXN_REVERSE | a peptide: + a peptidoglycan with cleaved peptide: -> a peptidoglycan: | CCO-CYTOSOL | - | - | -
_3.4.23.18-RXN_REVERSE: 3.4.23.18-RXN_REVERSE | a peptide: -> a protein: | CCO-CYTOSOL | - | - | -
_3.4.22.37-RXN_REVERSE: 3.4.22.37-RXN_REVERSE | a peptide: -> a protein: | CCO-CYTOSOL | - | - | -
CARBOXYPEPTIDASE-A-RXN_REVERSE | a peptide: + an L-2-amino-acid: -> H2O: H2O + an amino acid within a protein: | CCO-CYTOSOL | - | - | -
_3.4.23.40-RXN_REVERSE: 3.4.23.40-RXN_REVERSE | a peptide: -> a protein: | CCO-CYTOSOL | - | - | -
_3.4.21.19-RXN_REVERSE: 3.4.21.19-RXN_REVERSE | a peptide: -> a protein: | CCO-CYTOSOL | - | - | -
_3.4.11.22-RXN_REVERSE: 3.4.11.22-RXN_REVERSE | a peptide: + N-terminal amino acid: -> a protein: | CCO-CYTOSOL | - | - | -
_3.4.24.45-RXN_REVERSE: 3.4.24.45-RXN_REVERSE | a peptide: -> an insulin B-chain: | CCO-CYTOSOL | - | - | -
_3.4.24.37-RXN_REVERSE: 3.4.24.37-RXN_REVERSE | a peptide: -> a protein: | CCO-CYTOSOL | - | - | -
_3.4.21.60-RXN_REVERSE: 3.4.21.60-RXN_REVERSE | a peptide: + a thrombin: -> a prothrombin: | CCO-CYTOSOL | - | - | -
_3.4.24.55-RXN_REVERSE: 3.4.24.55-RXN_REVERSE | a peptide: -> a protein: | CCO-CYTOSOL | - | - | -
_3.4.11.7-RXN_REVERSE: 3.4.11.7-RXN_REVERSE | a peptide: + L-glutamate: C5H8NO4 -> a L-glutamyl peptide: | CCO-CYTOSOL | - | - | -
_3.4.24.25-RXN_REVERSE: 3.4.24.25-RXN_REVERSE | a peptide: -> a protein: | CCO-CYTOSOL | - | - | -
PYROGLUTAMYL-PEPTIDASE-I-RXN_REVERSE | a peptide: + 5-oxoproline: C5H6NO3 -> H2O: H2O + a 5-oxoprolyl-peptide: | CCO-CYTOSOL | - | - | -
GLUTAMINYL-PEPTIDE-CYCLOTRANSFERASE-RXN_REVERSE | a 5-oxoprolyl-peptide: + ammonia: H3N -> L-glutaminyl-peptide: | CCO-CYTOSOL | - | - | -
_3.4.21.94-RXN_REVERSE: 3.4.21.94-RXN_REVERSE | a peptide: -> a protein: | CCO-CYTOSOL | - | - | -
_3.4.24.16-RXN_REVERSE: 3.4.24.16-RXN_REVERSE | a peptide: -> an oligopeptide: | CCO-CYTOSOL | - | - | -
_3.4.14.5-RXN_REVERSE: 3.4.14.5-RXN_REVERSE | a peptide: + N-terminal dipeptide: -> a polypeptide: | CCO-CYTOSOL | - | - | -
_3.4.22.65-RXN_REVERSE: 3.4.22.65-RXN_REVERSE | a peptide: -> a peptide: | CCO-CYTOSOL | - | - | -
_3.4.24.67-RXN_REVERSE: 3.4.24.67-RXN_REVERSE | a peptide: -> a protein: | CCO-CYTOSOL | - | - | -
_3.4.24.53-RXN_REVERSE: 3.4.24.53-RXN_REVERSE | a peptide: -> an insulin B-chain: | CCO-CYTOSOL | - | - | -
_3.4.24.48-RXN_REVERSE: 3.4.24.48-RXN_REVERSE | a peptide: -> a protein: | CCO-CYTOSOL | - | - | -
_3.4.21.107-RXN_REVERSE: 3.4.21.107-RXN_REVERSE | a peptide: -> a protein: | CCO-CYTOSOL | - | - | -
_3.4.23.44-RXN_REVERSE: 3.4.23.44-RXN_REVERSE | a peptide: -> a protein: | CCO-CYTOSOL | - | - | -
_3.4.21.106-RXN_REVERSE: 3.4.21.106-RXN_REVERSE | a peptide: -> a protein: | CCO-CYTOSOL | - | - | -
_3.4.24.74-RXN_REVERSE: 3.4.24.74-RXN_REVERSE | a peptide: -> a protein: | CCO-CYTOSOL | - | - | -
_3.4.24.18-RXN_REVERSE: 3.4.24.18-RXN_REVERSE | a peptide: -> a protein: | CCO-CYTOSOL | - | - | -
_3.4.21.37-RXN_REVERSE: 3.4.21.37-RXN_REVERSE | a peptide: -> elastin: | CCO-CYTOSOL | - | - | -
_3.4.23.32-RXN_REVERSE: 3.4.23.32-RXN_REVERSE | a peptide: -> a protein: | CCO-CYTOSOL | - | - | -
_3.4.22.32-RXN_REVERSE: 3.4.22.32-RXN_REVERSE | a peptide: -> a protein: | CCO-CYTOSOL | - | - | -
_3.4.22.41-RXN_REVERSE: 3.4.22.41-RXN_REVERSE | a peptide: -> a protein: | CCO-CYTOSOL | - | - | -
_3.4.23.48-RXN_REVERSE: 3.4.23.48-RXN_REVERSE | a peptide: + a plasmin: -> a Glu-plasminogen: | CCO-CYTOSOL | - | - | -
RXN0-5103_REVERSE | a peptide: -> a protein: | CCO-CYTOSOL | - | - | -
_3.4.23.5-RXN_REVERSE: 3.4.23.5-RXN_REVERSE | a peptide: -> a protein: | CCO-CYTOSOL | - | - | -
_3.4.21.82-RXN_REVERSE: 3.4.21.82-RXN_REVERSE | a peptide: -> a protein: | CCO-CYTOSOL | - | - | -
_3.4.14.11-RXN_REVERSE: 3.4.14.11-RXN_REVERSE | a peptide: + a dipeptide: -> a protein: | CCO-CYTOSOL | - | - | -
_3.4.22.30-RXN_REVERSE: 3.4.22.30-RXN_REVERSE | a peptide: -> a protein: | CCO-CYTOSOL | - | - | -
RXN-11700_REVERSE | a peptide: + a procollagenase: -> a collagenase: | CCO-CYTOSOL | - | - | -
LYSINEARGININE-CARBOXYPEPTIDASE-RXN_REVERSE | a peptide: + a basic amino acid: -> H2O: H2O + an amino acid within a protein: | CCO-CYTOSOL | - | - | -
_3.4.22.10-RXN_REVERSE: 3.4.22.10-RXN_REVERSE | a peptide: -> a protein: | CCO-CYTOSOL | - | - | -
_3.4.21.36-RXN_REVERSE: 3.4.21.36-RXN_REVERSE | a peptide: -> elastin: | CCO-CYTOSOL | - | - | -
_3.4.21.26-RXN_REVERSE: 3.4.21.26-RXN_REVERSE | a peptide: -> a protein: | CCO-CYTOSOL | - | - | -
_3.4.21.59-RXN_REVERSE: 3.4.21.59-RXN_REVERSE | a peptide: -> a protein: | CCO-CYTOSOL | - | - | -
_3.4.14.12-RXN_REVERSE: 3.4.14.12-RXN_REVERSE | a peptide: + a tripeptide with proline at the third position: -> a peptide with proline in the third position: | CCO-CYTOSOL | - | - | -
_3.4.11.24-RXN_REVERSE: 3.4.11.24-RXN_REVERSE | an alpha amino acid: + a peptide: -> a peptide: | CCO-CYTOSOL | - | - | -
_3.4.21.49-RXN_REVERSE: 3.4.21.49-RXN_REVERSE | a peptide: -> a collagen: | CCO-CYTOSOL | - | - | -
_3.4.24.44-RXN_REVERSE: 3.4.24.44-RXN_REVERSE | a peptide: -> a protein: | CCO-CYTOSOL | - | - | -
_3.4.22.35-RXN_REVERSE: 3.4.22.35-RXN_REVERSE | a peptide: -> a protein: | CCO-CYTOSOL | - | - | -
_3.4.21.1-RXN_REVERSE: 3.4.21.1-RXN_REVERSE | a peptide: -> a protein: | CCO-CYTOSOL | - | - | -
RXN-11692_REVERSE | a peptide: -> an insulin-like growth factor-binding protein 5: | CCO-CYTOSOL | - | - | -
_3.4.23.25-RXN_REVERSE: 3.4.23.25-RXN_REVERSE | a peptide: -> a protein: | CCO-CYTOSOL | - | - | -
_3.4.23.23-RXN_REVERSE: 3.4.23.23-RXN_REVERSE | a peptide: -> a protein: | CCO-CYTOSOL | - | - | -
_3.4.21.67-RXN_REVERSE: 3.4.21.67-RXN_REVERSE | a peptide: -> a protein: | CCO-CYTOSOL | - | - | -
_3.4.21.83-RXN_REVERSE: 3.4.21.83-RXN_REVERSE | a peptide: -> an oligopeptide: | CCO-CYTOSOL | - | - | -
_3.4.21.32-RXN_REVERSE: 3.4.21.32-RXN_REVERSE | a peptide: -> a collagen: | CCO-CYTOSOL | - | - | -
_3.4.22.50-RXN_REVERSE: 3.4.22.50-RXN_REVERSE | a peptide: -> a protein: | CCO-CYTOSOL | - | - | -
_3.4.24.69-RXN_REVERSE: 3.4.24.69-RXN_REVERSE | a peptide: -> a protein: | CCO-CYTOSOL | - | - | -
RXN0-5051_REVERSE | a peptide: + a standard alpha amino acid: -> a protein: | CCO-CYTOSOL | - | - | -
_3.4.23.24-RXN_REVERSE: 3.4.23.24-RXN_REVERSE | a peptide: -> an insulin B-chain: | CCO-CYTOSOL | - | - | -
_3.4.22.34-RXN_REVERSE: 3.4.22.34-RXN_REVERSE | a peptide: -> a protein: | CCO-CYTOSOL | - | - | -
_3.4.22.15-RXN_REVERSE: 3.4.22.15-RXN_REVERSE | a peptide: -> a protein: | CCO-CYTOSOL | - | - | -
_3.4.22.57-RXN_REVERSE: 3.4.22.57-RXN_REVERSE | a peptide: -> a peptide: | CCO-CYTOSOL | - | - | -
RXN-11699_REVERSE | 2 a peptide: -> a protein: | CCO-CYTOSOL | - | - | -
_3.4.22.56-RXN_REVERSE: 3.4.22.56-RXN_REVERSE | a peptide: -> a peptide: | CCO-CYTOSOL | - | - | -
_3.4.21.108-RXN_REVERSE: 3.4.21.108-RXN_REVERSE | a peptide: -> a protein: | CCO-CYTOSOL | - | - | -
_3.4.21.35-RXN_REVERSE: 3.4.21.35-RXN_REVERSE | a peptide: + kallidin: -> kininogen: | CCO-CYTOSOL | - | - | -
_3.4.21.34-RXN: 3.4.21.34-RXN | kininogen: <-> bradykinin: | CCO-CYTOSOL | - | - | -
_3.4.21.34-RXN_REVERSE: 3.4.21.34-RXN_REVERSE | bradykinin: -> kininogen: | CCO-CYTOSOL | - | - | -
_3.4.21.57-RXN_REVERSE: 3.4.21.57-RXN_REVERSE | a peptide: -> a protein: | CCO-CYTOSOL | - | - | -
_3.4.23.26-RXN_REVERSE: 3.4.23.26-RXN_REVERSE | a peptide: -> a protein: | CCO-CYTOSOL | - | - | -
_3.4.24.1-RXN_REVERSE: 3.4.24.1-RXN_REVERSE | a peptide: -> a protein: | CCO-CYTOSOL | - | - | -
_3.4.24.66-RXN_REVERSE: 3.4.24.66-RXN_REVERSE | a peptide: -> a protein: | CCO-CYTOSOL | - | - | -
_3.4.22.1-RXN_REVERSE: 3.4.22.1-RXN_REVERSE | a peptide: -> a protein: | CCO-CYTOSOL | - | - | -
RXN-11693_REVERSE | a peptide: -> a RAD21 cohesin subunit: | CCO-CYTOSOL | - | - | -
_3.4.21.87-RXN_REVERSE: 3.4.21.87-RXN_REVERSE | a peptide: -> a protein: | CCO-CYTOSOL | - | - | -
_3.4.22.55-RXN_REVERSE: 3.4.22.55-RXN_REVERSE | a peptide: -> a peptide: | CCO-CYTOSOL | - | - | -
_3.4.22.39-RXN_REVERSE: 3.4.22.39-RXN_REVERSE | a peptide: -> a protein: | CCO-CYTOSOL | - | - | -
_3.4.22.53-RXN_REVERSE: 3.4.22.53-RXN_REVERSE | 2 a peptide: -> a peptide: | CCO-CYTOSOL | - | - | -
_3.4.21.48-RXN_REVERSE: 3.4.21.48-RXN_REVERSE | a peptide: -> a protein: | CCO-CYTOSOL | - | - | -
RXN-12866_REVERSE | a peptide: -> an insulin B-chain: | CCO-CYTOSOL | - | - | -
_3.4.24.42-RXN_REVERSE: 3.4.24.42-RXN_REVERSE | a peptide: -> a protein: | CCO-CYTOSOL | - | - | -
_3.4.22.16-RXN_REVERSE: 3.4.22.16-RXN_REVERSE | a peptide: -> a protein: | CCO-CYTOSOL | - | - | -
_3.4.21.100-RXN_REVERSE: 3.4.21.100-RXN_REVERSE | a peptide: -> a protein: | CCO-CYTOSOL | - | - | -
_3.4.22.47-RXN_REVERSE: 3.4.22.47-RXN_REVERSE | a peptide: -> a protein: | CCO-CYTOSOL | - | - | -
_3.4.24.31-RXN_REVERSE: 3.4.24.31-RXN_REVERSE | a peptide: -> a protein: | CCO-CYTOSOL | - | - | -
_3.4.24.76-RXN_REVERSE: 3.4.24.76-RXN_REVERSE | a peptide: -> a protein: | CCO-CYTOSOL | - | - | -
_3.4.11.9-RXN_REVERSE: 3.4.11.9-RXN_REVERSE | a peptide: + a protein-N-terminal-Proline: -> a protein-proline: | CCO-CYTOSOL | - | - | -
_3.4.22.60-RXN_REVERSE: 3.4.22.60-RXN_REVERSE | a peptide: -> a peptide: | CCO-CYTOSOL | - | - | -
_3.4.21.62-RXN_REVERSE: 3.4.21.62-RXN_REVERSE | a peptide: -> a protein: | CCO-CYTOSOL | - | - | -
_3.4.21.50-RXN_REVERSE: 3.4.21.50-RXN_REVERSE | a peptide: -> a protein: | CCO-CYTOSOL | - | - | -
_3.4.17.18-RXN_REVERSE: 3.4.17.18-RXN_REVERSE | a peptide: + a C-terminal amino acid: -> a peptide: | CCO-CYTOSOL | - | - | -
_3.4.22.52-RXN_REVERSE: 3.4.22.52-RXN_REVERSE | 2 a peptide: -> a peptide: | CCO-CYTOSOL | - | - | -
_3.4.21.78-RXN_REVERSE: 3.4.21.78-RXN_REVERSE | a peptide: -> a protein: | CCO-CYTOSOL | - | - | -
RXN-11136_REVERSE | 2 a peptide: + phosphate: HO4P + ADP: C10H12N5O10P2 -> H2O: H2O + a protein: + ATP: C10H12N5O13P3 | CCO-CYTOSOL | - | - | -
_3.4.23.41-RXN_REVERSE: 3.4.23.41-RXN_REVERSE | a peptide: -> a protein containing basic amino acid in P1 and P2 position: | CCO-CYTOSOL | - | - | -
RXN-10790_REVERSE | a peptide: -> a factor VIIIa: | CCO-CYTOSOL | - | - | -
_3.4.24.73-RXN_REVERSE: 3.4.24.73-RXN_REVERSE | a peptide: -> a protein: | CCO-CYTOSOL | - | - | -
CARBOXYPEPTIDASE-H-RXN_REVERSE | a peptide: + a basic amino acid: -> H2O: H2O + a peptide containing lysine or arginine: | CCO-CYTOSOL | - | - | -
_3.4.21.79-RXN_REVERSE: 3.4.21.79-RXN_REVERSE | a peptide: -> a protein: | CCO-CYTOSOL | - | - | -
_3.4.19.6-RXN_REVERSE: 3.4.19.6-RXN_REVERSE | a peptide: + 5-oxoproline: C5H6NO3 -> H2O: H2O + a 5-oxoprolyl-peptide: | CCO-CYTOSOL | - | - | -
_3.4.21.25-RXN_REVERSE: 3.4.21.25-RXN_REVERSE | a peptide: -> a protein: | CCO-CYTOSOL | - | - | -
_3.4.11.19-RXN_REVERSE: 3.4.11.19-RXN_REVERSE | a peptide: + a D-amino acid: -> a protein with N-terminal D-amino acid: | CCO-CYTOSOL | - | - | -
_3.4.17.19-RXN_REVERSE: 3.4.17.19-RXN_REVERSE | a peptide: + a C-terminal amino acid: -> a peptide: | CCO-CYTOSOL | - | - | -
_3.4.24.38-RXN_REVERSE: 3.4.24.38-RXN_REVERSE | a peptide: -> a proline- or hydroxyproline-containing polypeptides: | CCO-CYTOSOL | - | - | -
_3.4.11.4-RXN_REVERSE: 3.4.11.4-RXN_REVERSE | a dipeptide: + a standard alpha amino acid: -> an aminoacyl dipeptide: | CCO-CYTOSOL | - | - | -
ORNITHINE--OXO-ACID-AMINOTRANSFERASE-RXN_REVERSE | L-glutamate gamma-semialdehyde: C5H9NO3 + a standard alpha amino acid: -> L-ornithine: C5H13N2O2 + a 2-oxo carboxylate: | CCO-CYTOSOL | - | - | -
DAADEHYDROG-RXN_REVERSE | H+: H + a reduced electron acceptor: + a 2-oxo carboxylate: + ammonia: H3N -> an oxidized electron acceptor: + H2O: H2O + a D-amino acid: | CCO-CYTOSOL | - | - | -
L-AMINO-ACID-OXIDASE-RXN_REVERSE | H+: H + a 2-oxo carboxylate: + hydrogen peroxide: H2O2 + ammonia: H3N -> H2O: H2O + oxygen: O2 + a standard alpha amino acid: | CCO-CYTOSOL | - | - | -
_3.4.13.4-RXN_REVERSE: 3.4.13.4-RXN_REVERSE | a standard alpha amino acid: -> H2O: H2O + a dipeptide: | CCO-CYTOSOL | - | - | -
_3.4.14.6-RXN_REVERSE: 3.4.14.6-RXN_REVERSE | a dipeptide: -> H2O: H2O + a tetrapeptide: | CCO-CYTOSOL | - | - | -
_3.4.14.1-RXN_REVERSE: 3.4.14.1-RXN_REVERSE | a dipeptide: -> a peptide: | CCO-CYTOSOL | - | - | -
_3.4.13.19-RXN_REVERSE: 3.4.13.19-RXN_REVERSE | 2 a standard alpha amino acid: -> a dipeptide: | CCO-CYTOSOL | - | - | -
RXN0-3241_REVERSE | beta-aspartate: C4H6NO4 + a standard alpha amino acid: -> H2O: H2O + beta-aspartyl dipeptide: | CCO-CYTOSOL | - | - | -
GLUCOSAMINE-N-ACETYLTRANSFERASE-RXN_REVERSE | N-acetyl-D-glucosamine: C8H15NO6 + coenzyme A: C21H32N7O16P3S -> acetyl-CoA: C23H34N7O17P3S + D-glucosamine: C6H13NO5 | CCO-CYTOSOL | - | - | -
_3.2.1.165-RXN: 3.2.1.165-RXN | chitosan: <-> D-glucosamine: C6H13NO5 + chitosan: | CCO-CYTOSOL | - | - | -
_3.2.1.132-RXN: 3.2.1.132-RXN | chitosan: <-> a chitosan fragment: + a chitosan fragment: | CCO-CYTOSOL | - | - | -
_3.2.1.132-RXN_REVERSE: 3.2.1.132-RXN_REVERSE | a chitosan fragment: -> chitosan: | CCO-CYTOSOL | - | - | -
_3.2.1.165-RXN_REVERSE: 3.2.1.165-RXN_REVERSE | chitosan: + D-glucosamine: C6H13NO5 -> chitosan: | CCO-CYTOSOL | - | - | -
ANTHRANILATE-N-MALONYLTRANSFERASE-RXN_REVERSE | coenzyme A: C21H32N7O16P3S + N-Malonylanthranilate: C10H7NO5 -> malonyl-CoA: C24H33N7O19P3S + anthranilate: C7H6NO2 | CCO-CYTOSOL | - | - | -
_2.3.1.97-RXN_REVERSE: 2.3.1.97-RXN_REVERSE | N-tetradecanoylglycyl-peptide: + coenzyme A: C21H32N7O16P3S -> myristoyl-CoA: C35H58N7O17P3S + glycyl-peptide: | CCO-CYTOSOL | - | - | -
TUBULIN-N-ACETYLTRANSFERASE-RXN_REVERSE | an [alpha-tubulin]-N6-acetyl-L-lysine: + coenzyme A: C21H32N7O16P3S -> acetyl-CoA: C23H34N7O17P3S + an [alpha-tubuline]-L-lysine: | CCO-CYTOSOL | - | - | -
_2.3.1.177-RXN_REVERSE: 2.3.1.177-RXN_REVERSE | 4 coenzyme A: C21H32N7O16P3S + 4 CO2: CO2 + 3,5-dihydroxybiphenyl: C12H10O2 -> 3 H+: H + 3 malonyl-CoA: C24H33N7O19P3S + benzoyl-CoA: C28H36N7O17P3S | CCO-CYTOSOL | - | - | -
BENZOATE--COA-LIGASE-RXN_REVERSE | diphosphate: HO7P2 + AMP: C10H12N5O7P + benzoyl-CoA: C28H36N7O17P3S -> benzoate: C7H5O2 + coenzyme A: C21H32N7O16P3S + ATP: C10H12N5O13P3 | CCO-CYTOSOL | - | - | -
_2.3.1.130-RXN_REVERSE: 2.3.1.130-RXN_REVERSE | O-feruloylgalactarate: C16H16O11 + coenzyme A: C21H32N7O16P3S -> feruloyl-CoA: C31H40N7O19P3S + D-galactarate: C6H8O8 | CCO-CYTOSOL | - | - | -
_2-ACYL2.3.1.15-RXN_REVERSE: 2-ACYL2.3.1.15-RXN_REVERSE | a 1,2-diacyl-sn-glycerol-3-phosphate: + coenzyme A: C21H32N7O16P3S -> a 1-lysophosphatidate: + an acyl-CoA: | CCO-CYTOSOL | - | - | -
RXN-7826_REVERSE | 6-(4-methyl-2-oxopentyl)-4-hydroxy-2-pyrone: C11H13O4 + 4 coenzyme A: C21H32N7O16P3S + 3 CO2: CO2 -> isovaleryl-CoA: C26H40N7O17P3S + 2 H+: H + 3 malonyl-CoA: C24H33N7O19P3S | CCO-CYTOSOL | - | - | -
RXN-12042_REVERSE | phosphate: HO4P + H+: H + ADP: C10H12N5O10P2 + UDP-N-acetylmuramoyl-L-alanyl-gamma-D-glutamyl-D-lysine: C34H52N7O24P2 -> D-lysine: C6H15N2O2 + UDP-N-acetylmuramoyl-L-alanyl-D-glutamate: C28H39N5O23P2 + ATP: C10H12N5O13P3 | CCO-CYTOSOL | - | - | -
SS-BUTANEDIOL-DEHYDROGENASE-RXN_REVERSE | (S)-acetoin: C4H8O2 + H+: H + NADH: C21H27N7O14P2 -> NAD+: C21H26N7O14P2 + (S,S)-2,3-butanediol: C4H10O2 | CCO-CYTOSOL | - | - | -
POLYVINYL-ALCOHOL-OXIDASE-RXN_REVERSE | 2 H+: H + oxidized polyvinyl alcohol: + hydrogen peroxide: H2O2 -> oxygen: O2 + polyvinyl alcohol: | CCO-CYTOSOL | - | - | -
_6.3.1.9-RXN_REVERSE: 6.3.1.9-RXN_REVERSE | phosphate: HO4P + ADP: C10H12N5O10P2 + H+: H + trypanothione: C27H50N9O10S2 -> ATP: C10H12N5O13P3 + glutathionylspermidine: C17H36N6O5S + glutathione: C10H16N3O6S | CCO-CYTOSOL | - | - | -
CHLORIDAZON-CATECHOL-DIOXYGENASE-RXN_REVERSE | 2 H+: H + 5-amino-4-chloro-2-(2-hydroxymuconoyl)-3(2H)-pyridazinone: C10H6N3O5Cl -> 5-amino-4-chloro-2-(2,3-dihydroxyphenyl)-3(2H)-pyridazinone: C10H8N3O3Cl + oxygen: O2 | CCO-CYTOSOL | - | - | -
MANNONOXIDOREDUCT-RXN_REVERSE | H+: H + NADH: C21H27N7O14P2 + D-fructuronate: C6H9O7 -> D-mannonate: C6H11O7 + NAD+: C21H26N7O14P2 | CCO-CYTOSOL | - | - | -
_2.7.1.80-RXN_REVERSE: 2.7.1.80-RXN_REVERSE | phosphate: HO4P + H+: H + 3-phospho-L-serine: C3H6NO6P -> diphosphate: HO7P2 + L-serine: C3H7NO3 | CCO-CYTOSOL | - | - | -
RXN-8418_REVERSE | diphosphate: HO7P2 + (+)-thujopsene: C15H24 -> (2E,6E)-farnesyl diphosphate: C15H25O7P2 | CCO-CYTOSOL | - | - | -
RXN-7401_REVERSE | diphosphate: HO7P2 + UDP-L-arabinose: C14H20N2O16P2 -> beta-L-arabinose 1-phosphate: C5H9O8P + H+: H + UTP: C9H11N2O15P3 | CCO-CYTOSOL | - | - | -
RXN-12332_REVERSE | 2 H+: H + NADH: C21H27N7O14P2 + beta-alanine: C3H7NO2 -> H2O: H2O + 3-aminopropanal: C3H8NO + NAD+: C21H26N7O14P2 | CCO-CYTOSOL | - | - | -
RXN-12417_REVERSE | an XLLG xylogulcan: + H+: H + UDP: C9H11N2O12P2 -> an XLXG xylogulcan: + UDP-D-galactose: C15H22N2O17P2 | CCO-CYTOSOL | - | - | -
RXN-12416_REVERSE | an XLXG xylogulcan: + UDP: C9H11N2O12P2 -> an XXXG xylogulcan: + UDP-D-galactose: C15H22N2O17P2 | CCO-CYTOSOL | - | - | -
_1.1.1.250-RXN_REVERSE: 1.1.1.250-RXN_REVERSE | H+: H + D-ribulose: C5H10O5 + NADH: C21H27N7O14P2 -> D-arabitol: C5H12O5 + NAD+: C21H26N7O14P2 | CCO-CYTOSOL | - | - | -
_3.6.4.2-RXN_REVERSE: 3.6.4.2-RXN_REVERSE | phosphate: HO4P + ADP: C10H12N5O10P2 + H+: H -> H2O: H2O + ATP: C10H12N5O13P3 | CCO-CYTOSOL | - | - | -
_2.1.1.21-RXN_REVERSE: 2.1.1.21-RXN_REVERSE | N-methyl-L-glutamate: C6H10NO4 + H+: H + ammonia: H3N -> methylamine: CH6N + L-glutamate: C5H8NO4 | CCO-CYTOSOL | - | - | -
_2-AMINOHEXANOATE-AMINOTRANSFERASE-RXN_REVERSE: 2-AMINOHEXANOATE-AMINOTRANSFERASE-RXN_REVERSE | 2-oxohexanoate: C6H9O3 + L-glutamate: C5H8NO4 -> L-norleucine: C6H13NO2 + 2-oxoglutarate: C5H4O5 | CCO-CYTOSOL | - | - | -
SUCCINYLDIAMINOPIMTRANS-RXN_REVERSE | N-succinyl-2-amino-6-ketopimelate: C11H12NO8 + L-glutamate: C5H8NO4 -> N-succinyl-L,L-2,6-diaminopimelate: C11H16N2O7 + 2-oxoglutarate: C5H4O5 | CCO-CYTOSOL | - | - | -
GABATRANSAM-RXN_REVERSE | succinate semialdehyde: C4H5O3 + L-glutamate: C5H8NO4 -> 4-aminobutyrate: C4H9NO2 + 2-oxoglutarate: C5H4O5 | CCO-CYTOSOL | - | - | -
_1.5.1.35-RXN_REVERSE: 1.5.1.35-RXN_REVERSE | 2 H+: H + 4-aminobutyrate: C4H9NO2 + NADH: C21H27N7O14P2 -> 2 H2O: H2O + 1-pyrroline: C4H8N + NAD+: C21H26N7O14P2 | CCO-CYTOSOL | - | - | -
THEANINE-HYDROLASE-RXN_REVERSE | ethylamine: C2H8N + L-glutamate: C5H8NO4 -> H2O: H2O + gamma-glutamyl-ethylamide: C7H14N2O3 | CCO-CYTOSOL | - | - | -
RXN-12905_REVERSE | phosphate: HO4P + ADP: C10H12N5O10P2 + gamma-glutamyl-ethylamide: C7H14N2O3 + H+: H -> ethylamine: C2H8N + ATP: C10H12N5O13P3 + L-glutamate: C5H8NO4 | CCO-CYTOSOL | - | - | -